Pathway: Pentose and glucuronate interconversions - Listeria monocytogenes WSLC1001 (serotype 1/2a)
KEGG pathway lmow00040
Organism: Listeria monocytogenes WSLC1001 (serotype 1/2a) (Prokaryotes > Bacteria > Bacilli > Listeria)
Genes are placed on KEGG's reference pathway by orthology. The organism may not use every step.
Class: Metabolism > Carbohydrate metabolism

[Reactions]
* Xylitol <=> D-Xylulose. Xylitol + NAD+ <=> D-Xylulose + NADH + H+ (R01896, EC 1.1.1.14). Catalysed by L-iditol 2-dehydrogenase: AX10_07465, AX10_07470, AX10_11050.
* D-Glucose 1-phosphate => UDP-glucose. UTP + D-Glucose 1-phosphate <=> Diphosphate + UDP-glucose (R00289, EC 2.7.7.9). Catalysed by UTP--glucose-1-phosphate uridylyltransferase: AX10_13970.
* L-Xylulose <=> L-Xylulose 1-phosphate. ATP + L-Xylulose <=> ADP + L-Xylulose 1-phosphate (R01902, EC 2.7.1.5). Catalysed by rhamnulokinase: AX10_08430.
* L-Xylulose 1-phosphate <=> Glycerone phosphate + Glycolaldehyde (R01785, EC 4.1.2.19). Catalysed by rhamnulose-1-phosphate aldolase: AX10_08420.
* D-Ribulose 5-phosphate <=> D-Xylulose 5-phosphate (R01529, EC 5.1.3.1). Catalysed by ribulose-phosphate 3-epimerase: AX10_12220, AX10_07440, AX10_07450, AX10_11015, AX10_11045, AX10_03325.
* D-Ribitol 5-phosphate <=> D-Ribulose 5-phosphate. D-Ribitol 5-phosphate + NADP+ <=> D-Ribulose 5-phosphate + NADPH + H+ (R01525, EC 1.1.1.405). Catalysed by ribitol-5-phosphate 2-dehydrogenase (NADP+): AX10_14015.
* D-Ribulose 1-phosphate <=> Glycerone phosphate + Glycolaldehyde (R12696, EC 4.1.2.17). Catalysed by L-fuculose-phosphate aldolase: AX10_04715.
* D-Ribitol 5-phosphate <=> CDP-ribitol. CTP + D-Ribitol 5-phosphate <=> Diphosphate + CDP-ribitol (R02921, EC 2.7.7.40). Catalysed by D-ribitol-5-phosphate cytidylyltransferase: AX10_14010.
